Purine metabolism in Streptococcus agalactiae 2603V/R
Subsystem of KBase model GCF_000007265.1, a genome-scale metabolic model of Streptococcus agalactiae 2603V/R. It holds 56 reactions and 40 genes.
The model file names no subsystems; reactions are grouped by the subsystem or pathway that their identifiers have in BiGG, VMH, KEGG or MetaCyc, so a group may be only a fragment of its pathway.

1. ATP:AMP phosphotransferase, EC 2.7.4.3
   ATP + AMP + H+ <=> 2 ADP  (cytosol)
   Genes: SAG0079

2. 1-(5-Phospho-D-ribosyl)-5-amino-4-imidazolecarboxylate carboxy-lyase, EC 4.1.1.21
   H+ + 5'-Phosphoribosyl-4-carboxy-5-aminoimidazole => CO2 + AIR  (cytosol)
   Genes: (SAG0044 and SAG0045) or SAG0045 or SAG0044

3. 2-(Formamido)-N1-(5-phosphoribosyl)acetamidine cyclo-ligase (ADP-forming), EC 6.3.3.1
   ATP + 5'-Phosphoribosylformylglycinamidine <=> ADP + Phosphate + H+ + AIR  (cytosol)
   Genes: SAG0027

4. 2'-Deoxyguanosine 5'-triphosphate:oxydized-thioredoxin 2'-oxidoreductase, EC 1.17.4.2
   GTP + trdrd => H2O + dGTP + trdox  (cytosol)
   Genes: SAG2086

5. dGTP triphosphohydrolase, EC 3.1.5.1
   H2O + dGTP <=> Deoxyguanosine + Triphosphate  (cytosol)
   Genes: SAG0512

6. ATP:deoxyguanosine 5'-phosphotransferase, EC 2.7.1.113
   ATP + Deoxyguanosine <=> ADP + H+ + dGMP  (cytosol)
   Genes: SAG1826

7. 2'-Deoxyguanosine 5'-monophosphate phosphohydrolase, EC 3.1.3.5
   H2O + dGMP => Phosphate + Deoxyguanosine  (cytosol)
   Genes: SAG1333

8. Deoxyguanosine:orthophosphate ribosyltransferase, EC 2.4.2.1, 2.4.2.4
   Phosphate + Deoxyguanosine <=> Guanine + deoxyribose-1-phosphate  (cytosol)
   Genes: SAG1178 and SAG1180

9. guanosine:phosphate alpha-D-ribosyltransferase, EC 2.4.2.1, 2.4.2.15
   Phosphate + Guanosine <=> Guanine + Ribose 1-phosphate  (cytosol)
   Genes: SAG1178 and SAG1180

10. GMP:diphosphate 5-phospho-alpha-D-ribosyltransferase, EC 2.4.2.22, 2.4.2.7, 2.4.2.8
   PRPP + Guanine => PPi + H+ + GMP  (cytosol)
   Genes: SAG0015

11. inosine-5'-phosphate:NADP+ oxidoreductase (aminating), EC 1.6.6.8, 1.7.1.7
   NADPH + 2 H+ + GMP => NADP + NH3 + IMP  (cytosol)
   Genes: SAG1087

12. IMP:L-aspartate ligase (GDP-forming), EC 6.3.4.4
   GTP + L-Aspartate + IMP => Phosphate + GDP + 2 H+ + Adenylosuccinate  (cytosol)
   Genes: SAG1818

13. N6-(1,2-dicarboxyethyl)AMP AMP-lyase (fumarate-forming), EC 4.3.2.2
   Adenylosuccinate <=> AMP + Fumarate  (cytosol)
   Genes: SAG0047

14. 1-(5'-Phosphoribosyl)-5-amino-4-(N-succinocarboxamide)-imidazole AMP-lyase, EC 4.3.2.2
   SAICAR <=> H+ + Fumarate + AICAR  (cytosol)
   Genes: SAG0047

15. 10-Formyltetrahydrofolate:5'-phosphoribosyl-5-amino-4-imidazolecarboxamide formyltransferase, EC 2.1.2.3
   10-Formyltetrahydrofolate + AICAR <=> Tetrahydrofolate + FAICAR  (cytosol)
   Genes: SAG0030

16. 10-Formyltetrahydrofolate:5'-phosphoribosylglycinamide formyltransferase, EC 2.1.2.2
   10-Formyltetrahydrofolate + GAR <=> H+ + Tetrahydrofolate + N-Formyl-GAR  (cytosol)
   Genes: SAG0028

17. 5'-Phosphoribosylformylglycinamide:L-glutamine amido-ligase (ADP-forming), EC 6.3.5.3
   H2O + ATP + L-Glutamine + N-Formyl-GAR => ADP + Phosphate + L-Glutamate + H+ + 5'-Phosphoribosylformylglycinamidine  (cytosol)
   Genes: SAG0025

18. IMP 1,2-hydrolase (decyclizing), EC 2.1.2.3, 3.5.4.10
   H2O + IMP <=> FAICAR  (cytosol)
   Genes: SAG0030

19. Inosine 5'-monophosphate phosphohydrolase, EC 3.1.3.5, 3.1.3.99
   H2O + IMP => Phosphate + Inosine  (cytosol)
   Genes: SAG1333

20. inosine:phosphate alpha-D-ribosyltransferase, EC 2.4.2.1, 2.4.2.15
   Phosphate + Inosine <=> HYXN + Ribose 1-phosphate  (cytosol)
   Genes: SAG1178 and SAG1180

21. IMP:diphosphate phospho-D-ribosyltransferase, EC 2.4.2.8
   PRPP + HYXN => PPi + H+ + IMP  (cytosol)
   Genes: SAG0015

22. IMP:NAD+ oxidoreductase, EC 1.1.1.205
   H2O + NAD + IMP <=> NADH + H+ + XMP  (cytosol)
   Genes: SAG2159

23. Xanthosine 5'-phosphate phosphohydrolase, EC 3.1.3.5
   H2O + XMP => Phosphate + Xanthosine  (cytosol)
   Genes: SAG1333

24. Xanthosine:orthophosphate ribosyltransferase, EC 2.4.2.-, 2.4.2.1
   Phosphate + Xanthosine <=> XAN + Ribose 1-phosphate  (cytosol)
   Genes: SAG1178 and SAG1180

25. XMP:pyrophosphate phosphoribosyltransferase, EC 2.4.2.22, 2.4.2.8
   PRPP + XAN => PPi + H+ + XMP  (cytosol)
   Genes: SAG0015 or SAG1086

26. Xanthosine-5'-phosphate:L-glutamine amido-ligase (AMP-forming), EC 6.3.5.2
   H2O + ATP + L-Glutamine + XMP => PPi + AMP + L-Glutamate + 3 H+ + GMP  (cytosol)

27. Guanosine 5'-monophosphate phosphohydrolase, EC 3.1.3.5
   H2O + GMP => Phosphate + Guanosine  (cytosol)
   Genes: SAG1333

28. ATP:GMP phosphotransferase, EC 2.7.4.8
   ATP + H+ + GMP <=> ADP + GDP  (cytosol)
   Genes: SAG0313

29. Adenosine:phosphate alpha-D-ribosyltransferase, EC 2.4.2.1
   Phosphate + Adenosine <=> Adenine + Ribose 1-phosphate  (cytosol)
   Genes: SAG1178 and SAG1180

30. AMP:diphosphate phospho-D-ribosyltransferase, EC 2.4.2.7, 2.4.2.8
   PRPP + Adenine => PPi + AMP + H+  (cytosol)
   Genes: SAG1205

31. Deoxyadenosine:orthophosphate ribosyltransferase, EC 2.4.2.1
   Phosphate + Deoxyadenosine <=> Adenine + deoxyribose-1-phosphate  (cytosol)
   Genes: SAG1178 and SAG1180

32. Deoxyinosine:orthophosphate ribosyltransferase, EC 2.4.2.1, 2.4.2.4
   Phosphate + Deoxyinosine <=> HYXN + deoxyribose-1-phosphate  (cytosol)
   Genes: SAG1178 and SAG1180

33. ATP:(d)GMP phosphotransferase, EC 2.7.4.12, 2.7.4.8
   ATP + H+ + dGMP <=> ADP + dGDP  (cytosol)
   Genes: SAG0313

34. ATP:dGDP phosphotransferase, EC 2.7.4.6
   ATP + dGDP <=> ADP + dGTP  (cytosol)
   Genes: SAG0905

35. rxn04457
   5-Hydroxy-2-oxo-4-ureido-2,5-dihydro-1H-imidazole-5-carboxylate => CO2 + (R)-Allantoin  (cytosol)

36. 5-phosphoribosylamine:diphosphate phospho-alpha-D-ribosyltransferase (glutamate-amidating), EC 2.4.2.14
   H2O + L-Glutamine + PRPP => PPi + L-Glutamate + H+ + 5-Phosphoribosylamine  (cytosol)
   Genes: SAG0026

37. 5-Phospho-D-ribosylamine:glycine ligase (ADP-forming), EC 6.3.4.13
   ATP + Glycine + 5-Phosphoribosylamine => ADP + Phosphate + H+ + GAR  (cytosol)
   Genes: SAG0043

38. ATP:GDP phosphotransferase, EC 2.7.4.6
   ATP + GDP <=> ADP + GTP  (cytosol)
   Genes: SAG0905

39. Adenosine 5'-monophosphate phosphohydrolase, EC 3.1.3.5
   H2O + AMP => Phosphate + Adenosine  (cytosol)
   Genes: SAG1333

40. Adenosine aminohydrolase, EC 3.5.4.4
   H2O + H+ + Adenosine => NH3 + Inosine  (cytosol)
   Genes: SAG0538

41. 1-(5-Phosphoribosyl)-5-amino-4-carboxyimidazole:L-aspartate ligase (ADP-forming), EC 6.3.2.6
   ATP + L-Aspartate + 5'-Phosphoribosyl-4-carboxy-5-aminoimidazole => ADP + Phosphate + H+ + SAICAR  (cytosol)
   Genes: SAG0024

42. ATP:IDP phosphotransferase, EC 2.7.4.6
   ATP + IDP <=> ADP + ITP  (cytosol)
   Genes: SAG0905

43. ADPribose ribophosphohydrolase, EC 3.6.1.-, 3.6.1.13, 3.6.1.21
   H2O + ADPribose => AMP + 2 H+ + ribose-5-phosphate  (cytosol)
   Genes: SAG1537

44. 2'-Deoxyadenosine 5'-diphosphate:oxidized-thioredoxin 2'-oxidoreductase, EC 1.17.4.1
   ADP + trdrd => H2O + dADP + trdox  (cytosol)
   Genes: SAG0418 and SAG0818 and SAG0419 and SAG0420 and SAG0819 and SAG1942

45. ATP:dAMP phosphotransferase, EC 2.7.4.11, 2.7.4.3
   ATP + H+ + dAMP <=> ADP + dADP  (cytosol)
   Genes: SAG0079

46. ATP:dADP phosphotransferase, EC 2.7.4.6
   ATP + dADP <=> ADP + dATP  (cytosol)
   Genes: SAG0905

47. ATP:GTP 3'-diphosphotransferase, EC 2.7.6.5
   ATP + GTP <=> AMP + 2 H+ + Guanosine 5'-triphosphate,3'-diphosphate  (cytosol)
   Genes: SAG1940 or (SAG1095 and SAG1329)

48. ATP diphosphate-lyase (cyclizing; 3',5'-cyclic-AMP-forming), EC 4.6.1.1
   ATP => PPi + H+ + cAMP  (cytosol)
   Genes: SAG1096 or SAG1096

49. 2',3'-Cyclic AMP 3'-nucleotidohydrolase, EC 3.1.4.16
   H2O + 2',3'-Cyclic AMP => H+ + 3'-AMP  (cytosol)
   Genes: SAG1941

50. 2',3'-Cyclic GMP 3'-nucleotidohydrolase, EC 3.1.4.16
   H2O + 2',3'-Cyclic GMP => H+ + Gp  (cytosol)
   Genes: SAG1941

51. 2'-Deoxyguanosine 5'-diphosphate:oxidized-thioredoxin 2'-oxidoreductase, EC 1.17.4.1
   GDP + trdrd => H2O + dGDP + trdox  (cytosol)
   Genes: SAG0418 and SAG0818 and SAG0419 and SAG0420 and SAG0819 and SAG1942

52. ATP:carbamate phosphotransferase, EC 2.7.2.2
   ATP + CO2 + NH3 <=> ADP + 2 H+ + Carbamoylphosphate  (cytosol)
   Genes: SAG2167 and SAG2125

53. 2'-Deoxyadenosine 5'-triphosphate:oxydized-thioredoxin 2'-oxidoreductase, EC 1.17.4.2
   ATP + trdrd => H2O + dATP + trdox  (cytosol)
   Genes: SAG2086

54. ATP:deoxyadenosine 5'-phosphotransferase, EC 2.7.1.76
   ATP + Deoxyadenosine <=> ADP + H+ + dAMP  (cytosol)
   Genes: SAG1826

55. 2'-Deoxyadenosine 5'-monophosphate phosphohydrolase, EC 3.1.3.5
   H2O + dAMP => Phosphate + Deoxyadenosine  (cytosol)
   Genes: SAG1333

56. Deoxyadenosine aminohydrolase, EC 3.5.4.4
   H2O + H+ + Deoxyadenosine => NH3 + Deoxyinosine  (cytosol)
   Genes: SAG0538

Genes: SAG0015, SAG1178, SAG1180, SAG0047, SAG1087, SAG0079, SAG1333, SAG0044, SAG0045, SAG2086, SAG1826, SAG1205, SAG0026, SAG0905, SAG1818, SAG0512, SAG0313, SAG0024, SAG1086, SAG0030, SAG1537, SAG0043, SAG0418, SAG0818, SAG0419, SAG0420, SAG0819, SAG1942, SAG1940, SAG1095, SAG1329, SAG1096, SAG0027, SAG1941, SAG2159, SAG0025, SAG2167, SAG2125, SAG0028, SAG0538